A KEGG organism pathway
Organism: Acetobacter pasteurianus IFO 3283-32 (Prokaryotes > Bacteria > Alphaproteobacteria > Acetobacter)
Projected from a reference pathway through KEGG orthologs, so not all of it need apply to this organism.

Genes:
- APA32_04760: hypothetical protein [K02394]
- rpoD (APA32_09910): DNA-directed RNA polymerase sigma factor RpoD [K03086]

Name of this pathway: Flagellar assembly - Acetobacter pasteurianus IFO 3283-32
KEGG pathway apz02040
Class: Cellular Processes > Cell motility
